Peptidoglycan biosynthesis in an organism or community that the file does not name
Subsystem of KG3 (YunliEricHsieh/IMIC), a genome-scale metabolic model of an organism or community that the file does not name. It holds 6 reactions and 4 genes.
The model file names no subsystems; reactions are grouped by the subsystem or pathway that their identifiers have in BiGG, VMH, KEGG or MetaCyc, so a group may be only a fragment of its pathway.

reaction | equation | compartment | EC | gene rule | PMID
Undecaprenyl-diphospho-N-acetylmuramoyl-(N-acetylglucosamine)-L-alanyl-gamma-D-glutamyl-L-lysyl-D-alanyl-D-alanine:ammonia ligase (ADP-forming) | ATP + NH3 + Undecaprenyl-diphospho-N-acetylmuramoyl-(N-acetylglucosamine)-L-alanyl-gamma-D-glutamyl-L-lysyl-D-alanyl-D-alanine -> ADP + Phosphate + H+ + Undecaprenyl-diphospho-N-acetylmuramoyl-(N-acetylglucosamine)-L-alanyl-D-isoglutaminyl-L-lysyl-D-alanyl-D-alanine | cytosol | 6.3.5.- | gene-HLX45_14715 | -
UDP-N-acetylmuramoyl-L-alanyl-D-glutamyl-L-lysine:alanyl-D-alanine | ATP + Ala-Ala + UDP-N-acetylmuramoyl-L-alanyl-gamma-D-glutamyl-L-lysine -> ADP + Phosphate + H+ + UDPMurAc(oyl-L-Ala-D-gamma-Glu-L-Lys-D-Ala-D-Ala) | cytosol | 6.3.2.10 | gene-HLX45_00400 | -
UDPMurAc(oyl-L-Ala-D-gamma-Glu-L-Lys-D-Ala-D-Ala):undecaprenyl-phosphate phospho-N-acetylmuramoyl-pentapeptide-transferase | Undecaprenylphosphate + UDPMurAc(oyl-L-Ala-D-gamma-Glu-L-Lys-D-Ala-D-Ala) <-> UMP + MurAc(oyl-L-Ala-D-gamma-Glu-L-Lys-D-Ala-D-Ala)-diphospho- undecaprenol | cytosol | 2.7.8.13 | gene-HLX45_00985 | -
UDP-N-acetylmuramoyl-L-alanyl-gamma-D-glutamyl-meso-2,6-diaminopimeloyl-D-alanyl-D-alanine:undecaprenyl-phosphate phospho-N-acetylmuramoyl-pentapeptide-transferase | Undecaprenylphosphate + UDP-N-acetylmuramoyl-L-alanyl-D-glutamyl-6-carboxy-L-lysyl-D-alanyl- D-alanine <-> UMP + Undecaprenyl-diphospho-N-acetylmuramoyl-L-alanyl-D-glutamyl-meso-2-6-diaminopimeloyl-D-alanyl-D-alanine | cytosol | 2.7.8.13 | gene-HLX45_00985 | -
Undecaprenyl-diphospho-N-acetylmuramoyl-(N-acetylglucosamine)- | ATP + NH3 + Undecaprenyl-diphospho-N-acetylmuramoyl--N-acetylglucosamine-L-ala-D-glu-meso-2-6-diaminopimeloyl-D-ala-D-ala -> ADP + Phosphate + H+ + Undecaprenyl-diphospho-N-acetylmuramoyl-(N-acetylglucosamine)-L-alanyl-D-glutaminyl-meso-2,6-diaminopimeloyl-D-alanyl-D-alanine | cytosol | 6.3.1.2 | gene-HLX45_14715 | -
Undecaprenyl-diphosphate phosphohydrolase | H2O + Bactoprenyl diphosphate -> Phosphate + 2 H+ + Undecaprenylphosphate | cytosol | 3.6.1.27 | gene-HLX45_00320 | -

Genes: gene-HLX45_00985, gene-HLX45_14715, gene-HLX45_00400, gene-HLX45_00320